One subsystem of ecModel_batch (SysBioChalmers/EnzymeConstrained_humanModels), a genome-scale metabolic model of Homo sapiens: 52 reactions and 15 genes.

reaction | equation | compartment | EC | gene rule | PMID
(arm) | H+ + heptadecanoyl-CoA + malonyl-CoA => pmet_HMR_2259 | cytosol | - | ELOVL5 or ELOVL1 or ELOVL4 or ELOVL3 or ELOVL7 or ELOVL6 or ELOVL2 | -
(No1) | 0.00010288 prot_Q9NYP7 [extracellular] + pmet_HMR_2259 [cytosol] => 3-oxononadecanoyl-CoA [cytosol] + CO2 [cytosol] + CoA [cytosol] | several | - | ELOVL5 | -
(No1) | 3-oxononadecanoyl-CoA [cytosol] + H+ [cytosol] + NADPH [cytosol] + 4.7893e-05 prot_Q53GQ0 [extracellular] => 3-hydroxynonadecanoyl-CoA [cytosol] + NADP+ [cytosol] | several | - | HSD17B12 | -
(arm) | 3-hydroxynonadecanoyl-CoA => pmet_HMR_2261 | cytosol | - | HACD3 or HIGD2A or HACD1 or HACD4 or HACD2 | -
(No1) | 6.6138e-11 prot_Q9P035 [extracellular] + pmet_HMR_2261 [cytosol] => (2E)-nonadecenoyl-CoA [cytosol] + H2O [cytosol] | several | - | HACD3 | -
(arm) | (2E)-nonadecenoyl-CoA + H+ + NADPH => pmet_HMR_2262 | cytosol | - | TECR or TECRL | -
(No1) | 0.0016244 prot_Q9NZ01 [extracellular] + pmet_HMR_2262 [cytosol] => NADP+ [cytosol] + nonadecanoyl-CoA [cytosol] | several | - | TECR | -
(arm) | H+ + malonyl-CoA + nonadecanoyl-CoA => pmet_HMR_2263 | cytosol | - | ELOVL5 or ELOVL1 or ELOVL4 or ELOVL3 or ELOVL7 or ELOVL6 or ELOVL2 | -
(No1) | 0.00010288 prot_Q9NYP7 [extracellular] + pmet_HMR_2263 [cytosol] => 3-oxoheneicosanoyl-CoA [cytosol] + CO2 [cytosol] + CoA [cytosol] | several | - | ELOVL5 | -
(No1) | 3-oxoheneicosanoyl-CoA [cytosol] + H+ [cytosol] + NADPH [cytosol] + 4.7893e-05 prot_Q53GQ0 [extracellular] => 3-hydroxyheneicosanoyl-CoA [cytosol] + NADP+ [cytosol] | several | - | HSD17B12 | -
(arm) | 3-hydroxyheneicosanoyl-CoA => pmet_HMR_2265 | cytosol | - | HACD3 or HIGD2A or HACD1 or HACD4 or HACD2 | -
(No1) | 6.6138e-11 prot_Q9P035 [extracellular] + pmet_HMR_2265 [cytosol] => (2E)-heneicosenoyl-CoA [cytosol] + H2O [cytosol] | several | - | HACD3 | -
(arm) | (2E)-heneicosenoyl-CoA + H+ + NADPH => pmet_HMR_2266 | cytosol | - | TECR or TECRL | -
(No1) | 0.0016244 prot_Q9NZ01 [extracellular] + pmet_HMR_2266 [cytosol] => heneicosanoyl-CoA [cytosol] + NADP+ [cytosol] | several | - | TECR | -
(arm) | H+ + heneicosanoyl-CoA + malonyl-CoA => pmet_HMR_2267 | cytosol | - | ELOVL5 or ELOVL1 or ELOVL4 or ELOVL3 or ELOVL7 or ELOVL6 or ELOVL2 | -
(No1) | 0.00010288 prot_Q9NYP7 [extracellular] + pmet_HMR_2267 [cytosol] => 3-oxotricosanoyl-CoA [cytosol] + CO2 [cytosol] + CoA [cytosol] | several | - | ELOVL5 | -
(No1) | 3-oxotricosanoyl-CoA [cytosol] + H+ [cytosol] + NADPH [cytosol] + 4.7893e-05 prot_Q53GQ0 [extracellular] => 3-hydroxytricosanoyl-CoA [cytosol] + NADP+ [cytosol] | several | - | HSD17B12 | -
(arm) | 3-hydroxytricosanoyl-CoA => pmet_HMR_2269 | cytosol | - | HACD3 or HIGD2A or HACD1 or HACD4 or HACD2 | -
(No1) | 6.6138e-11 prot_Q9P035 [extracellular] + pmet_HMR_2269 [cytosol] => (2E)-tricosenoyl-CoA [cytosol] + H2O [cytosol] | several | - | HACD3 | -
(No1) | (2E)-tricosenoyl-CoA [cytosol] + H+ [cytosol] + NADPH [cytosol] + 0.0016244 prot_Q9NZ01 [extracellular] => NADP+ [cytosol] + tricosanoyl-CoA [cytosol] | several | - | TECR | -
(No2) | 6.6138e-11 prot_Q9BW72 [extracellular] + pmet_HMR_2269 [cytosol] => (2E)-tricosenoyl-CoA [cytosol] + H2O [cytosol] | several | - | HIGD2A | -
(No3) | 6.6138e-11 prot_B0YJ81 [extracellular] + pmet_HMR_2269 [cytosol] => (2E)-tricosenoyl-CoA [cytosol] + H2O [cytosol] | several | - | HACD1 | -
(No4) | 6.6138e-11 prot_Q5VWC8 [extracellular] + pmet_HMR_2269 [cytosol] => (2E)-tricosenoyl-CoA [cytosol] + H2O [cytosol] | several | - | HACD4 | -
(No5) | 6.6138e-11 prot_Q6Y1H2 [extracellular] + pmet_HMR_2269 [cytosol] => (2E)-tricosenoyl-CoA [cytosol] + H2O [cytosol] | several | - | HACD2 | -
(No2) | 0.00010288 prot_Q9BW60 [extracellular] + pmet_HMR_2267 [cytosol] => 3-oxotricosanoyl-CoA [cytosol] + CO2 [cytosol] + CoA [cytosol] | several | - | ELOVL1 | -
(No3) | 0.00010288 prot_Q9GZR5 [extracellular] + pmet_HMR_2267 [cytosol] => 3-oxotricosanoyl-CoA [cytosol] + CO2 [cytosol] + CoA [cytosol] | several | - | ELOVL4 | -
(No4) | 0.00010288 prot_Q9HB03 [extracellular] + pmet_HMR_2267 [cytosol] => 3-oxotricosanoyl-CoA [cytosol] + CO2 [cytosol] + CoA [cytosol] | several | - | ELOVL3 | -
(No5) | 0.00010288 prot_A1L3X0 [extracellular] + pmet_HMR_2267 [cytosol] => 3-oxotricosanoyl-CoA [cytosol] + CO2 [cytosol] + CoA [cytosol] | several | - | ELOVL7 | -
(No6) | 0.00010288 prot_Q9H5J4 [extracellular] + pmet_HMR_2267 [cytosol] => 3-oxotricosanoyl-CoA [cytosol] + CO2 [cytosol] + CoA [cytosol] | several | - | ELOVL6 | -
(No7) | 0.00010288 prot_Q9NXB9 [extracellular] + pmet_HMR_2267 [cytosol] => 3-oxotricosanoyl-CoA [cytosol] + CO2 [cytosol] + CoA [cytosol] | several | - | ELOVL2 | -
(No2) | 0.0016244 prot_Q5HYJ1 [extracellular] + pmet_HMR_2266 [cytosol] => heneicosanoyl-CoA [cytosol] + NADP+ [cytosol] | several | - | TECRL | -
(No2) | 6.6138e-11 prot_Q9BW72 [extracellular] + pmet_HMR_2265 [cytosol] => (2E)-heneicosenoyl-CoA [cytosol] + H2O [cytosol] | several | - | HIGD2A | -
(No3) | 6.6138e-11 prot_B0YJ81 [extracellular] + pmet_HMR_2265 [cytosol] => (2E)-heneicosenoyl-CoA [cytosol] + H2O [cytosol] | several | - | HACD1 | -
(No4) | 6.6138e-11 prot_Q5VWC8 [extracellular] + pmet_HMR_2265 [cytosol] => (2E)-heneicosenoyl-CoA [cytosol] + H2O [cytosol] | several | - | HACD4 | -
(No5) | 6.6138e-11 prot_Q6Y1H2 [extracellular] + pmet_HMR_2265 [cytosol] => (2E)-heneicosenoyl-CoA [cytosol] + H2O [cytosol] | several | - | HACD2 | -
(No2) | 0.00010288 prot_Q9BW60 [extracellular] + pmet_HMR_2263 [cytosol] => 3-oxoheneicosanoyl-CoA [cytosol] + CO2 [cytosol] + CoA [cytosol] | several | - | ELOVL1 | -
(No3) | 0.00010288 prot_Q9GZR5 [extracellular] + pmet_HMR_2263 [cytosol] => 3-oxoheneicosanoyl-CoA [cytosol] + CO2 [cytosol] + CoA [cytosol] | several | - | ELOVL4 | -
(No4) | 0.00010288 prot_Q9HB03 [extracellular] + pmet_HMR_2263 [cytosol] => 3-oxoheneicosanoyl-CoA [cytosol] + CO2 [cytosol] + CoA [cytosol] | several | - | ELOVL3 | -
(No5) | 0.00010288 prot_A1L3X0 [extracellular] + pmet_HMR_2263 [cytosol] => 3-oxoheneicosanoyl-CoA [cytosol] + CO2 [cytosol] + CoA [cytosol] | several | - | ELOVL7 | -
(No6) | 0.00010288 prot_Q9H5J4 [extracellular] + pmet_HMR_2263 [cytosol] => 3-oxoheneicosanoyl-CoA [cytosol] + CO2 [cytosol] + CoA [cytosol] | several | - | ELOVL6 | -
(No7) | 0.00010288 prot_Q9NXB9 [extracellular] + pmet_HMR_2263 [cytosol] => 3-oxoheneicosanoyl-CoA [cytosol] + CO2 [cytosol] + CoA [cytosol] | several | - | ELOVL2 | -
(No2) | 0.0016244 prot_Q5HYJ1 [extracellular] + pmet_HMR_2262 [cytosol] => NADP+ [cytosol] + nonadecanoyl-CoA [cytosol] | several | - | TECRL | -
(No2) | 6.6138e-11 prot_Q9BW72 [extracellular] + pmet_HMR_2261 [cytosol] => (2E)-nonadecenoyl-CoA [cytosol] + H2O [cytosol] | several | - | HIGD2A | -
(No3) | 6.6138e-11 prot_B0YJ81 [extracellular] + pmet_HMR_2261 [cytosol] => (2E)-nonadecenoyl-CoA [cytosol] + H2O [cytosol] | several | - | HACD1 | -
(No4) | 6.6138e-11 prot_Q5VWC8 [extracellular] + pmet_HMR_2261 [cytosol] => (2E)-nonadecenoyl-CoA [cytosol] + H2O [cytosol] | several | - | HACD4 | -
(No5) | 6.6138e-11 prot_Q6Y1H2 [extracellular] + pmet_HMR_2261 [cytosol] => (2E)-nonadecenoyl-CoA [cytosol] + H2O [cytosol] | several | - | HACD2 | -
(No2) | 0.00010288 prot_Q9BW60 [extracellular] + pmet_HMR_2259 [cytosol] => 3-oxononadecanoyl-CoA [cytosol] + CO2 [cytosol] + CoA [cytosol] | several | - | ELOVL1 | -
(No3) | 0.00010288 prot_Q9GZR5 [extracellular] + pmet_HMR_2259 [cytosol] => 3-oxononadecanoyl-CoA [cytosol] + CO2 [cytosol] + CoA [cytosol] | several | - | ELOVL4 | -
(No4) | 0.00010288 prot_Q9HB03 [extracellular] + pmet_HMR_2259 [cytosol] => 3-oxononadecanoyl-CoA [cytosol] + CO2 [cytosol] + CoA [cytosol] | several | - | ELOVL3 | -
(No5) | 0.00010288 prot_A1L3X0 [extracellular] + pmet_HMR_2259 [cytosol] => 3-oxononadecanoyl-CoA [cytosol] + CO2 [cytosol] + CoA [cytosol] | several | - | ELOVL7 | -
(No6) | 0.00010288 prot_Q9H5J4 [extracellular] + pmet_HMR_2259 [cytosol] => 3-oxononadecanoyl-CoA [cytosol] + CO2 [cytosol] + CoA [cytosol] | several | - | ELOVL6 | -
(No7) | 0.00010288 prot_Q9NXB9 [extracellular] + pmet_HMR_2259 [cytosol] => 3-oxononadecanoyl-CoA [cytosol] + CO2 [cytosol] + CoA [cytosol] | several | - | ELOVL2 | -

Genes: ELOVL5, ELOVL1, ELOVL4, ELOVL3, ELOVL7, ELOVL6, ELOVL2, HSD17B12, HACD3, HIGD2A, HACD1, HACD4, HACD2, TECR, TECRL

Subsystem: Fatty acid elongation (odd-chain)